A KEGG organism pathway
Organism: Bifidobacterium adolescentis 22L (Prokaryotes > Bacteria > Actinomycetota > Bifidobacterium)
Genes are placed on KEGG's reference pathway by orthology. The organism may not use every step.

## Reaction sequence 1
(1) Starch => D-Glucose 1-phosphate. Starch + Orthophosphate <=> Amylose + D-Glucose 1-phosphate (R02111, EC 2.4.1.1). Catalysed by glycogen phosphorylase: BADO_0020; 4-alpha-glucanotransferase: BADO_0317, BADO_1446; pullulanase: BADO_0754, BADO_1451.
(2) D-Glucose 1-phosphate <=> D-Glucose 6-phosphate (R08639, EC 5.4.2.2). Catalysed by phosphoglucomutase: BADO_0371.

## Reaction sequence 2 (genes listed for only part of it)
(1) D-Glucose 1-phosphate => ADP-glucose. ATP + D-Glucose 1-phosphate <=> Diphosphate + ADP-glucose (R00948, EC 2.7.7.27). Catalysed by glucose-1-phosphate adenylyltransferase: BADO_0762.
(2) ADP-glucose => Amylose. Reaction R02421. No gene is listed for this step.
(3) Amylose <=> Starch (R02110, EC 2.4.1.18). Catalysed by 1,4-alpha-glucan branching enzyme: BADO_0711.
(4) Starch => Maltodextrin. Starch + n H2O <=> (n+1) Maltodextrin (R11261, EC 3.2.1.68). Catalysed by isoamylase: BADO_0320, BADO_0727.
(5) Maltodextrin <=> 1-alpha-D-[(1->4)-alpha-D-Glucosyl](n-1)-alpha-D-glucopyranoside. Reaction R01824. No gene is listed for this step.
(6) 1-alpha-D-[(1->4)-alpha-D-Glucosyl](n-1)-alpha-D-glucopyranoside => alpha,alpha-Trehalose. Reaction R11256. No gene is listed for this step.

## Further reactions
D-Glucose 1-phosphate => UDP-glucose. UTP + D-Glucose 1-phosphate <=> Diphosphate + UDP-glucose (R00289, EC 2.7.7.9). Catalysed by UTP--glucose-1-phosphate uridylyltransferase: BADO_0866.
D-Glucose 6-phosphate <=> D-Fructose 6-phosphate (R00771, EC 5.3.1.9). Catalysed by glucose-6-phosphate isomerase: BADO_0240.
D-Glucose 1-phosphate + ADP-glucose => alpha-Maltose 1-phosphate. ADP-glucose + D-Glucose 1-phosphate <=> ADP + alpha-Maltose 1-phosphate (R11530, EC 2.4.1.342). Catalysed by alpha-maltose-1-phosphate synthase: BADO_0799.
alpha-Maltose 1-phosphate => Amylose. alpha-Maltose 1-phosphate + Amylose(n) <=> Orthophosphate + Amylose(n+2) (R09994, EC 2.4.99.16). Catalysed by starch synthase (maltosyl-transferring): BADO_1572.
Cellobiose => D-Glucose. Cellobiose + H2O <=> 2 D-Glucose (R00306, EC 3.2.1.21). Catalysed by beta-glucosidase: BADO_1340, BADO_1344, BADO_1705, BADO_1725; beta-glucosidase: BADO_0074, BADO_1720.
Cellobiose => D-Glucose 1-phosphate + D-Glucose. Cellobiose + Orthophosphate <=> D-Glucose 1-phosphate + D-Glucose (R00952, EC 2.4.1.20). Catalysed by cellobiose phosphorylase: BADO_0454.
Cellodextrin => Cellobiose + D-Glucose. Cellodextrin + (n-2) H2O <=> (n-2) D-Glucose + Cellobiose (R02887, EC 3.2.1.21). Catalysed by beta-glucosidase: BADO_1340, BADO_1344, BADO_1705, BADO_1725; beta-glucosidase: BADO_0074, BADO_1720.
Starch <=> Dextrin + Maltose (R02112, EC 3.2.1.1). Catalysed by alpha-amylase: BADO_0753, BADO_1355, BADO_1639.
Maltose => D-Glucose. Maltose + H2O <=> 2 D-Glucose (R00028, EC 3.2.1.20). Catalysed by alpha-glucosidase: BADO_0467, BADO_1445.
Maltose => D-Glucose + Amylose. Amylose + n D-Glucose <=> n Maltose (R05196, EC 2.4.1.25). Catalysed by 4-alpha-glucanotransferase: BADO_0317, BADO_1446.
Dextrin => D-Glucose. Dextrin + H2O <=> D-Glucose + Dextrin (R01791, EC 3.2.1.10). Catalysed by oligo-1,6-glucosidase: BADO_1677.
Maltodextrin => Maltose. Maltodextrin + H2O <=> Maltose (R11262, EC 3.2.1.1). Catalysed by alpha-amylase: BADO_0753, BADO_1355, BADO_1639.
Sucrose => D-Glucose + D-Fructose. Sucrose + H2O <=> D-Fructose + D-Glucose (R00801, EC 3.2.1.10, 3.2.1.20, 3.2.1.26). Catalysed by oligo-1,6-glucosidase: BADO_1677; alpha-glucosidase: BADO_0467, BADO_1445; beta-fructofuranosidase: BADO_1283, BADO_1401.
D-Fructose => D-Fructose 6-phosphate. ATP + D-Fructose <=> ADP + D-Fructose 6-phosphate (R00760, EC 2.7.1.4). Catalysed by fructokinase: BADO_1147.
Sucrose <=> D-Fructose + D-Glucose 1-phosphate. Sucrose + Orthophosphate <=> D-Fructose + D-Glucose 1-phosphate (R00803, EC 2.4.1.7). Catalysed by sucrose phosphorylase: BADO_0067.
Sucrose 6-phosphate => D-Fructose + D-Glucose 6-phosphate. Sucrose 6-phosphate + H2O <=> D-Fructose + D-Glucose 6-phosphate (R03921, EC 3.2.1.26). Catalysed by beta-fructofuranosidase: BADO_1283, BADO_1401.
Isomaltose => D-Glucose. Isomaltose + H2O <=> alpha-D-Glucose + D-Glucose (R01718, EC 3.2.1.10). Catalysed by oligo-1,6-glucosidase: BADO_1677.
1,3-beta-D-Glucan => D-Glucose. 1,3-beta-D-Glucan + H2O <=> D-Glucose + 1,3-beta-D-Glucan (R00308, EC 3.2.1.58). Catalysed by glucan 1,3-beta-glucosidase: BADO_1348, BADO_1350.
beta-D-Glucoside => D-Glucose. beta-D-Glucoside + H2O <=> D-Glucose + ROH (R03527, EC 3.2.1.21). Catalysed by beta-glucosidase: BADO_1340, BADO_1344, BADO_1705, BADO_1725; beta-glucosidase: BADO_0074, BADO_1720.

The pathway described above: Starch and sucrose metabolism - Bifidobacterium adolescentis 22L
KEGG pathway badl00500
Class: Metabolism > Carbohydrate metabolism

## Modules complete in this genome
Glycogen degradation, glycogen => glucose-6P (M00855)
